Cardiolipin Biosynthesis CL(a-13:0/a-17:0/i-20:0/i-15:0)[rac] (SMP0594845)

Organism: Rattus norvegicus
Category: Metabolite Pathway / Metabolic
Propagated by homology from SMP0366507

Description:
Cardiolipin (CL) is an important component of the inner mitochondrial membrane where it constitutes about 20% of the total lipid composition. It is essential for the optimal function of numerous enzymes that are involved in mitochondrial energy metabolism (Wikipedia). Cardiolipin biosynthesis occurs mainly in the mitochondria, but there also exists an alternative synthesis route for CDP-diacylglycerol that takes place in the endoplasmic reticulum. This second route may supplement this pathway. All membrane-localized enzymes are coloured dark green in the image. First, dihydroxyacetone phosphate (or glycerone phosphate) from glycolysis is used by the cytosolic enzyme glycerol-3-phosphate dehydrogenase [NAD(+)] to synthesize sn-glycerol 3-phosphate. Second, the mitochondrial outer membrane enzyme glycerol-3-phosphate acyltransferase esterifies an acyl-group to the sn-1 position of sn-glycerol 3-phosphate to form 1-acyl-sn-glycerol 3-phosphate (lysophosphatidic acid or LPA). Third, the enzyme 1-acyl-sn-glycerol-3-phosphate acyltransferase converts LPA into phosphatidic acid (PA or 1,2-diacyl-sn-glycerol 3-phosphate) by esterifying an acyl-group to the sn-2 position of the glycerol backbone. PA is then transferred to the inner mitochondrial membrane to continue cardiolipin synthesis. Fourth, magnesium-dependent phosphatidate cytidylyltransferase catalyzes the conversion of PA into CDP-diacylglycerol. Fifth, CDP-diacylglycerol--glycerol-3-phosphate 3-phosphatidyltransferase synthesizes phosphatidylglycerophosphate (PGP). Sixth, phosphatidylglycerophosphatase and protein-tyrosine phosphatase dephosphorylates PGP to form phosphatidylglycerol (PG). Last, cardiolipin synthase catalyzes the synthesis of cardiolipin by transferring a phosphatidyl group from a second CDP-diacylglycerol to PG. It requires a divalent metal cation cofactor.

References:
PMID 15057822, PMID 22673903, PMID 15489334, PMID 15632090